Cardiolipin Biosynthesis CL(22:5(4Z,7Z,10Z,13Z,16Z)/20:2(11Z,14Z)/20:2(11Z,14Z)/18:4(6Z,9Z,12Z,15Z)) (SMP0713617)

Organism: Rattus norvegicus
Category: Metabolite Pathway / Metabolic

Summary:
Cardiolipin (CL) is an important component of the inner mitochondrial membrane where it constitutes about 20% of the total lipid composition. It is essential for the optimal function of numerous enzymes that are involved in mitochondrial energy metabolism (Wikipedia). Cardiolipin biosynthesis occurs mainly in the mitochondria, but there also exists an alternative synthesis route for CDP-diacylglycerol that takes place in the endoplasmic reticulum. This second route may supplement this pathway. All membrane-localized enzymes are coloured dark green in the image. First, dihydroxyacetone phosphate (or glycerone phosphate) from glycolysis is used by the cytosolic enzyme glycerol-3-phosphate dehydrogenase [NAD(+)] to synthesize sn-glycerol 3-phosphate. Second, the mitochondrial outer membrane enzyme glycerol-3-phosphate acyltransferase esterifies an acyl-group to the sn-1 position of sn-glycerol 3-phosphate to form 1-acyl-sn-glycerol 3-phosphate (lysophosphatidic acid or LPA). Third, the enzyme 1-acyl-sn-glycerol-3-phosphate acyltransferase converts LPA into phosphatidic acid (PA or 1,2-diacyl-sn-glycerol 3-phosphate) by esterifying an acyl-group to the sn-2 position of the glycerol backbone. PA is then transferred to the inner mitochondrial membrane to continue cardiolipin synthesis. Fourth, magnesium-dependent phosphatidate cytidylyltransferase catalyzes the conversion of PA into CDP-diacylglycerol. Fifth, CDP-diacylglycerol--glycerol-3-phosphate 3-phosphatidyltransferase synthesizes phosphatidylglycerophosphate (PGP). Sixth, phosphatidylglycerophosphatase and protein-tyrosine phosphatase dephosphorylates PGP to form phosphatidylglycerol (PG). Last, cardiolipin synthase catalyzes the synthesis of cardiolipin by transferring a phosphatidyl group from a second CDP-diacylglycerol to PG. It requires a divalent metal cation cofactor.

References:
PMID 15057822, PMID 22673903, PMID 15489334, PMID 15632090